Pathway: Ubiquinone and other terpenoid-quinone biosynthesis - Polaribacter sp. ALD11
KEGG pathway poa00130
Organism: Polaribacter sp. ALD11 (Prokaryotes > Bacteria > Bacteroidota > Polaribacter)
Genes are placed on KEGG's reference pathway by orthology. The organism may not use every step.
Only part of this genome's gene assignments is listed here.
Class: Metabolism > Metabolism of cofactors and vitamins

[Menaquinone biosynthesis, chorismate (+ polyprenyl-PP) => menaquinol (module M00116, partly present)]
1) Chorismate <=> Isochorismate (R01717, EC 5.4.4.2). Catalysed by isochorismate synthase: CW731_01085.
2) Isochorismate => 2-Succinyl-5-enolpyruvyl-6-hydroxy-3-cyclohexene-1-carboxylate. Isochorismate + 2-Oxoglutarate <=> 2-Succinyl-5-enolpyruvyl-6-hydroxy-3-cyclohexene-1-carboxylate + CO2 (R08165, EC 2.2.1.9). Catalysed by 2-succinyl-5-enolpyruvyl-6-hydroxy-3-cyclohexene-1-carboxylate synthase: CW731_06015.
3) 2-Succinyl-5-enolpyruvyl-6-hydroxy-3-cyclohexene-1-carboxylate => (1R,6R)-6-Hydroxy-2-succinylcyclohexa-2,4-diene-1-carboxylate. Reaction R08166.
4) (1R,6R)-6-Hydroxy-2-succinylcyclohexa-2,4-diene-1-carboxylate => 2-Succinylbenzoate. Reaction R04031.
5) 2-Succinylbenzoate => 2-Succinylbenzoyl-CoA. ATP + 2-Succinylbenzoate + CoA <=> AMP + Diphosphate + 2-Succinylbenzoyl-CoA (R04030, EC 6.2.1.26). Catalysed by o-succinylbenzoate---CoA ligase: CW731_15150.
6) 2-Succinylbenzoyl-CoA <=> 1,4-Dihydroxy-2-naphthoyl-CoA. 2-Succinylbenzoyl-CoA <=> 1,4-Dihydroxy-2-naphthoyl-CoA + H2O (R07263, EC 4.1.3.36). Catalysed by naphthoate synthase: CW731_06000.
7) 1,4-Dihydroxy-2-naphthoyl-CoA => 1,4-Dihydroxy-2-naphthoate. 1,4-Dihydroxy-2-naphthoyl-CoA + H2O <=> 1,4-Dihydroxy-2-naphthoate + CoA (R07262, EC 3.1.2.28). Catalysed by 1,4-dihydroxy-2-naphthoyl-CoA hydrolase: CW731_01080.
8) 1,4-Dihydroxy-2-naphthoate + all-trans-Polyprenyl diphosphate => Demethylmenaquinol. all-trans-Polyprenyl diphosphate + 1,4-Dihydroxy-2-naphthoate <=> Demethylmenaquinol + Diphosphate + CO2 (R10757, EC 2.5.1.74). Catalysed by 1,4-dihydroxy-2-naphthoate polyprenyltransferase: menA (CW731_15130).
9) Demethylmenaquinol => Menaquinol. Demethylmenaquinol + S-Adenosyl-L-methionine <=> Menaquinol + S-Adenosyl-L-homocysteine (R09736, EC 2.1.1.163). Catalysed by demethylmenaquinone methyltransferase / 2-methoxy-6-polyprenyl-1,4-benzoquinol methylase: CW731_08725.

[Further reactions]
2-Methoxy-6-all-trans-polyprenyl-1,4-benzoquinol => 5-Methoxy-2-methyl-3-(all-trans-polyprenyl)benzene-1,4-diol. S-Adenosyl-L-methionine + 2-Methoxy-6-all-trans-polyprenyl-1,4-benzoquinol <=> S-Adenosyl-L-homocysteine + 5-Methoxy-2-methyl-3-(all-trans-polyprenyl)benzene-1,4-diol (R09737, EC 2.1.1.201). Catalysed by demethylmenaquinone methyltransferase / 2-methoxy-6-polyprenyl-1,4-benzoquinol methylase: CW731_08725.
Phylloquinone => Phylloquinol. Phylloquinone + NADH + H+ <=> Phylloquinol + NAD+ (R03816, EC 1.6.5.2). Catalysed by NAD(P)H dehydrogenase (quinone): CW731_01790, CW731_02925; NAD(P)H dehydrogenase (quinone): CW731_02820.
Menaquinone => Menaquinol. Menaquinone + H+ + NADH <=> Menaquinol + NAD+ (R02964, EC 1.6.5.2). Catalysed by NAD(P)H dehydrogenase (quinone): CW731_01790, CW731_02925; NAD(P)H dehydrogenase (quinone): CW731_02820.
3-(4-Hydroxyphenyl)pyruvate => Homogentisate. 3-(4-Hydroxyphenyl)pyruvate + Oxygen <=> Homogentisate + CO2 (R02521, EC 1.13.11.27). Catalysed by 4-hydroxyphenylpyruvate dioxygenase: hppD (CW731_09945).
2-Polyprenyl-6-methoxy-1,4-benzoquinone + S-Adenosyl-L-methionine <=> 2-Polyprenyl-3-methyl-6-methoxy-1,4-benzoquinone + S-Adenosyl-L-homocysteine (R08774). Catalysed by demethylmenaquinone methyltransferase / 2-methoxy-6-polyprenyl-1,4-benzoquinol methylase: CW731_08725.
